One subsystem of AGORA2 Haemophilus influenzae 6P18H1, a genome-scale metabolic model of Haemophilus influenzae 6P18H1, version 2.01: 175 reactions and 18 genes (part 2 of 2).
Reactions are grouped by the subsystem they have in other AGORA2 strains.

89. isotetradecanoyl-1-acylglycerol-3-phosphate O-acyltransferase, EC 2.3.1.51
   1-isotetradecanoyl-sn-glycerol 3-phosphate (12-methyl-tridecanoyl, iso-C14) + fa1coa,Iso-C14:0 CoA Isotetradecanoyl-CoA => CoA + H+ + 1,2-diisotetradecanoyl-sn-glycerol 3-phosphate (12-methyl-tridecanoyl, iso-C14)  (cytoplasm)
   Genes: CGSHI6P18H1_RS05675
   MetaNetX MNXR28673

90. isotetradecanoyl-phosphatidate cytidylyltransferase, EC 2.7.7.41
   CTP + H+ + 1,2-diisotetradecanoyl-sn-glycerol 3-phosphate (12-methyl-tridecanoyl, iso-C14) => CDP-1,2-diisotetradecanoylglycerol (12-methyl-tridecanoyl, iso-C14) + Diphosphate  (cytoplasm)
   Genes: CGSHI6P18H1_RS08395
   MetaNetX MNXR80503

91. isotetradecanoyl-CDPdiacylglycerolsn-glycerol-3-phosphate 3-phosphatidyltransferase, EC 2.7.8.5
   CDP-1,2-diisotetradecanoylglycerol (12-methyl-tridecanoyl, iso-C14) + Glycerol 3-phosphate => CMP + H+ + Phosphatidylglycerophosphate (12-methyltridecanoyl, iso-C14)  (cytoplasm)
   Genes: CGSHI6P18H1_RS00120
   MetaNetX MNXR28718

92. isotetradecanoyl-Phosphatidylglycerophosphate phosphohydrolase, EC 3.1.3.27
   H2O + Phosphatidylglycerophosphate (12-methyltridecanoyl, iso-C14) => Phosphatidylglycerol (12-methyltridecanoyl, iso-C14) + phosphate  (cytoplasm)
   Genes: CGSHI6P18H1_RS03145 or CGSHI6P18H1_RS02750
   MetaNetX MNXR28724

93. isotetradecanoyl-CDPdiacylglycerol-serine O-phosphatidyltransferase, EC 2.7.8.8
   CDP-1,2-diisotetradecanoylglycerol (12-methyl-tridecanoyl, iso-C14) + L-serine => CMP + H+ + Phosphatidylserine (12-methyl-tridecanoyl, iso-C14)  (cytoplasm)
   Genes: CGSHI6P18H1_RS06585
   MetaNetX MNXR28685

94. isotetradecanoyl-phosphatidylserine decarboxylase, EC 4.1.1.65
   H+ + Phosphatidylserine (12-methyl-tridecanoyl, iso-C14) => CO2 + Phosphatidylethanolamine (12-methyl-tridecanoyl, iso-C14)  (cytoplasm)
   Genes: CGSHI6P18H1_RS01515
   MetaNetX MNXR28691

95. isopentadecanoyl-glycerol-3-phosphate O-acyltransferase, EC 2.3.1.15
   Glycerol 3-phosphate + H+ + fa3coa,Iso-C15:0 CoA Isopentadecanoyl-CoA => 1-isopentadecanoyl-sn-glycerol 3-phosphate (13-methyl-tetradecanoyl, iso-C15) + CoA  (cytoplasm)
   Genes: CGSHI6P18H1_RS05605 or (CGSHI6P18H1_RS03885 and unknown gene)
   MetaNetX MNXR28665

96. isopentadecanoyl-1-acylglycerol-3-phosphate O-acyltransferase, EC 2.3.1.51
   1-isopentadecanoyl-sn-glycerol 3-phosphate (13-methyl-tetradecanoyl, iso-C15) + fa3coa,Iso-C15:0 CoA Isopentadecanoyl-CoA => CoA + H+ + 1,2-diisopentadecanoyl-sn-glycerol 3-phosphate (13-methyl-tetradecanoyl, iso-C15)  (cytoplasm)
   Genes: CGSHI6P18H1_RS05675
   MetaNetX MNXR28674

97. isopentadecanoyl-phosphatidate cytidylyltransferase, EC 2.7.7.41
   CTP + H+ + 1,2-diisopentadecanoyl-sn-glycerol 3-phosphate (13-methyl-tetradecanoyl, iso-C15) => CDP-1,2-diisopentadecanoylglycerol (13-methyl-tetradecanoyl, iso-C15) + Diphosphate  (cytoplasm)
   Genes: CGSHI6P18H1_RS08395
   MetaNetX MNXR80504

98. isopentadecanoyl-CDPdiacylglycerolsn-glycerol-3-phosphate 3-phosphatidyltransferase, EC 2.7.8.5
   CDP-1,2-diisopentadecanoylglycerol (13-methyl-tetradecanoyl, iso-C15) + Glycerol 3-phosphate => CMP + H+ + Phosphatidylglycerophosphate (13-methyltetradecanoyl, iso-C15)  (cytoplasm)
   Genes: CGSHI6P18H1_RS00120
   MetaNetX MNXR28719

99. isopentadecanoyl-Phosphatidylglycerophosphate phosphohydrolase, EC 3.1.3.27
   H2O + Phosphatidylglycerophosphate (13-methyltetradecanoyl, iso-C15) => Phosphatidylglycerol (13-methyltetradecanoyl, iso-C15) + phosphate  (cytoplasm)
   Genes: CGSHI6P18H1_RS03145 or CGSHI6P18H1_RS02750
   MetaNetX MNXR28725

100. isopentadecanoyl-CDPdiacylglycerol-serine O-phosphatidyltransferase, EC 2.7.8.8
   CDP-1,2-diisopentadecanoylglycerol (13-methyl-tetradecanoyl, iso-C15) + L-serine => CMP + H+ + Phosphatidylserine (13-methyl-tetradecanoyl, iso-C15)  (cytoplasm)
   Genes: CGSHI6P18H1_RS06585
   MetaNetX MNXR28686

101. isopentadecanoyl-phosphatidylserine decarboxylase, EC 4.1.1.65
   H+ + Phosphatidylserine (13-methyl-tetradecanoyl, iso-C15) => CO2 + Phosphatidylethanolamine (13-methyl-tetradecanoyl, iso-C15)  (cytoplasm)
   Genes: CGSHI6P18H1_RS01515
   MetaNetX MNXR28692

102. isohexadecanoyl-glycerol-3-phosphate O-acyltransferase, EC 2.3.1.15
   Glycerol 3-phosphate + H+ + fa6coa,Iso-C16:0 CoA Isohexadecanoyl-CoA => 1-isohexadecanoyl-sn-glycerol 3-phosphate (14-methyl-pentadecanoyl, iso-C16) + CoA  (cytoplasm)
   Genes: CGSHI6P18H1_RS05605 or (unknown gene and CGSHI6P18H1_RS03885)
   MetaNetX MNXR28667

103. isohexadecanoyl-1-acylglycerol-3-phosphate O-acyltransferase, EC 2.3.1.51
   1-isohexadecanoyl-sn-glycerol 3-phosphate (14-methyl-pentadecanoyl, iso-C16) + fa6coa,Iso-C16:0 CoA Isohexadecanoyl-CoA => CoA + H+ + 1,2-diisohexadecanoyl-sn-glycerol 3-phosphate (14-methyl-pentadecanoyl, iso-C16)  (cytoplasm)
   Genes: CGSHI6P18H1_RS05675
   MetaNetX MNXR28676

104. isohexadecanoyl-phosphatidate cytidylyltransferase, EC 2.7.7.41
   CTP + H+ + 1,2-diisohexadecanoyl-sn-glycerol 3-phosphate (14-methyl-pentadecanoyl, iso-C16) => CDP-1,2-diisohexadecanoylglycerol (14-methyl-pentadecanoyl, iso-C16) + Diphosphate  (cytoplasm)
   Genes: CGSHI6P18H1_RS08395
   MetaNetX MNXR80506

105. isohexadecanoyl-CDPdiacylglycerolsn-glycerol-3-phosphate 3-phosphatidyltransferase, EC 2.7.8.5
   CDP-1,2-diisohexadecanoylglycerol (14-methyl-pentadecanoyl, iso-C16) + Glycerol 3-phosphate => CMP + H+ + Phosphatidylglycerophosphate (14-methylpentadecanoyl, iso-C16)  (cytoplasm)
   Genes: CGSHI6P18H1_RS00120
   MetaNetX MNXR28721

106. isohexadecanoyl-Phosphatidylglycerophosphate phosphohydrolase, EC 3.1.3.27
   H2O + Phosphatidylglycerophosphate (14-methylpentadecanoyl, iso-C16) => Phosphatidylglycerol (14-methylpentadecanoyl, iso-C16) + phosphate  (cytoplasm)
   Genes: CGSHI6P18H1_RS03145 or CGSHI6P18H1_RS02750
   MetaNetX MNXR28727

107. isohexadecanoyl-CDPdiacylglycerol-serine O-phosphatidyltransferase, EC 2.7.8.8
   CDP-1,2-diisohexadecanoylglycerol (14-methyl-pentadecanoyl, iso-C16) + L-serine => CMP + H+ + Phosphatidylserine (14-methyl-pentadecanoyl, iso-C16)  (cytoplasm)
   Genes: CGSHI6P18H1_RS06585
   MetaNetX MNXR28688

108. isohexadecanoyl-phosphatidylserine decarboxylase, EC 4.1.1.65
   H+ + Phosphatidylserine (14-methyl-pentadecanoyl, iso-C16) => CO2 + Phosphatidylethanolamine (14-methyl-pentadecanoyl, iso-C16)  (cytoplasm)
   Genes: CGSHI6P18H1_RS01515
   MetaNetX MNXR28694

109. isoheptadecanoyl-glycerol-3-phosphate O-acyltransferase, EC 2.3.1.15
   Glycerol 3-phosphate + fa11coa, Iso-C17:0 CoA Isoheptadecanoyl-CoA => 1-isoheptadecanoyl-sn-glycerol 3-phosphate (15-methyl-hexadecanoyl, iso-C17) + CoA  (cytoplasm)
   Genes: CGSHI6P18H1_RS05605 or (unknown gene and CGSHI6P18H1_RS03885)
   MetaNetX MNXR28662

110. isoheptadecanoyl-1-acylglycerol-3-phosphate O-acyltransferase, EC 2.3.1.51
   1-isoheptadecanoyl-sn-glycerol 3-phosphate (15-methyl-hexadecanoyl, iso-C17) + fa11coa, Iso-C17:0 CoA Isoheptadecanoyl-CoA => CoA + 1,2-diisoheptadecanoyl-sn-glycerol 3-phosphate (15-methyl-hexadecanoyl, iso-C17)  (cytoplasm)
   Genes: CGSHI6P18H1_RS05675
   MetaNetX MNXR28672

111. isoheptadecanoyl-phosphatidate cytidylyltransferase, EC 2.7.7.41
   CTP + H+ + 1,2-diisoheptadecanoyl-sn-glycerol 3-phosphate (15-methyl-hexadecanoyl, iso-C17) => CDP-1,2-diisoheptadecanoylglycerol (15-methyl-hexadecanoyl, iso-C17) + Diphosphate  (cytoplasm)
   Genes: CGSHI6P18H1_RS08395
   MetaNetX MNXR80501

112. isoheptadecanoyl-CDPdiacylglycerolsn-glycerol-3-phosphate 3-phosphatidyltransferase, EC 2.7.8.5
   CDP-1,2-diisoheptadecanoylglycerol (15-methyl-hexadecanoyl, iso-C17) + Glycerol 3-phosphate => CMP + H+ + Phosphatidylglycerophosphate (15-methyl-hexadecanoyl, iso-C17)  (cytoplasm)
   Genes: CGSHI6P18H1_RS00120
   MetaNetX MNXR28716

113. isoheptadecanoyl-Phosphatidylglycerophosphate phosphohydrolase, EC 3.1.3.27
   H2O + Phosphatidylglycerophosphate (15-methyl-hexadecanoyl, iso-C17) => Phosphatidylglycerol (15-methyl-hexadecanoyl, iso-C17) + phosphate  (cytoplasm)
   Genes: CGSHI6P18H1_RS03145 or CGSHI6P18H1_RS02750
   MetaNetX MNXR28722

114. isoheptadecanoyl-CDPdiacylglycerol-serine O-phosphatidyltransferase, EC 2.7.8.8
   CDP-1,2-diisoheptadecanoylglycerol (15-methyl-hexadecanoyl, iso-C17) + L-serine => CMP + H+ + Phosphatidylserine (15-methyl-hexadecanoyl, iso-C17)  (cytoplasm)
   Genes: CGSHI6P18H1_RS06585
   MetaNetX MNXR28683

115. isoheptadecanoyl-phosphatidylserine decarboxylase, EC 4.1.1.65
   H+ + Phosphatidylserine (15-methyl-hexadecanoyl, iso-C17) => CO2 + Phosphatidylethanolamine (15-methyl-hexadecanoyl, iso-C17)  (cytoplasm)
   Genes: CGSHI6P18H1_RS01515
   MetaNetX MNXR28689

116. Glycerol-3-Phosphate Dehydrogenase (NAD), EC 1.1.1.94
   Glycerol 3-phosphate + NAD+ <=> Dihydroxyacetone phosphate + H+ + NADH  (cytoplasm)
   Genes: CGSHI6P18H1_RS01010
   MetaNetX MNXR2438

117. glycerol-3-phosphate dehydrogenase (NADP), EC 1.1.1.94
   Glycerol 3-phosphate + NADP+ => Dihydroxyacetone phosphate + H+ + NADPH  (cytoplasm)
   Genes: CGSHI6P18H1_RS01010
   Rhea 11099; KEGG R00844; MetaNetX MNXR99877

118. glycerol-3-phosphate dehydrogenase (ubiquinone-8), EC 1.1.99.5
   Glycerol 3-phosphate + Ubiquinone-8 => Dihydroxyacetone phosphate + Ubiquinol-8  (cytoplasm)
   Genes: CGSHI6P18H1_RS01225 and CGSHI6P18H1_RS01220
   MetaNetX MNXR69074

119. glycerol-3-phosphate dehydrogenase (menaquinone-8), EC 1.1.99.5
   Glycerol 3-phosphate + Menaquinone 8 => Dihydroxyacetone phosphate + Menaquinol 8  (cytoplasm)
   Genes: CGSHI6P18H1_RS01220 and CGSHI6P18H1_RS01225
   MetaNetX MNXR26706

120. glycerol-3-phosphate dehydrogenase (demethylmenaquinone-8), EC 1.1.99.5
   2-Demethylmenaquinone 8 + Glycerol 3-phosphate => 2-Demethylmenaquinol 8 + Dihydroxyacetone phosphate  (cytoplasm)
   Genes: CGSHI6P18H1_RS01225 and CGSHI6P18H1_RS01220
   MetaNetX MNXR69075

121. glycerol 3 phosphate dehydrogenase FAD irreversible
   FAD + Glycerol 3-phosphate => Dihydroxyacetone phosphate + FADH2  (cytoplasm)
   Genes: CGSHI6P18H1_RS01225 or CGSHI6P18H1_RS01220

122. Phosphatidylserine syntase (n-C18:0), EC 2.7.8.8
   CDP-1,2-dioctadecanoylglycerol + L-serine => CMP + H+ + phosphatidylserine (dioctadecanoyl, n-C18:0)  (cytoplasm)
   Genes: CGSHI6P18H1_RS06585
   MetaNetX MNXR69817

123. Phosphatidylserine decarboxylase (n-C18:0), EC 4.1.1.65
   H+ + phosphatidylserine (dioctadecanoyl, n-C18:0) => CO2 + phosphatidylethanolamine (dioctadecanoyl, n-C18:0)  (cytoplasm)
   Genes: CGSHI6P18H1_RS01515
   MetaNetX MNXR69806

124. 6-carboxyhexanoate-CoA ligase, EC 6.2.1.14
   ATP + CoA + Pimelate => AMP + Pimeloyl-CoA + Diphosphate  (cytoplasm)
   MetaNetX MNXR1141

125. diacylglycerol kinase (n-C12:0), EC 2.7.1.107
   1,2-Diacyl-sn-glycerol (didodecanoyl, n-C12:0) + ATP => ADP + H+ + 1,2-didodecanoyl-sn-glycerol 3-phosphate  (cytoplasm)
   Genes: CGSHI6P18H1_RS05820
   MetaNetX MNXR94179

126. diacylglycerol kinase (n-C14:0), EC 2.7.1.107
   1,2-Diacyl-sn-glycerol (ditetradecanoyl, n-C14:0) + ATP => ADP + H+ + 1,2-ditetradecanoyl-sn-glycerol 3-phosphate  (cytoplasm)
   Genes: CGSHI6P18H1_RS05820
   MetaNetX MNXR94180

127. diacylglycerol kinase (n-C14:1), EC 2.7.1.107
   1,2-Diacyl-sn-glycerol (ditetradec-7-enoyl, n-C14:1) + ATP => ADP + H+ + 1,2-ditetradec-7-enoyl-sn-glycerol 3-phosphate  (cytoplasm)
   Genes: CGSHI6P18H1_RS05820
   MetaNetX MNXR94181

128. diacylglycerol kinase (n-C16:0), EC 2.7.1.107
   1,2-Diacyl-sn-glycerol (dihexadecanoyl, n-C16:0) + ATP => ADP + H+ + 1,2-dihexadecanoyl-sn-glycerol 3-phosphate  (cytoplasm)
   Genes: CGSHI6P18H1_RS05820
   MetaNetX MNXR82117

129. diacylglycerol kinase (n-C16:1), EC 2.7.1.107
   1,2-Diacyl-sn-glycerol (dihexadec-9-enoyl, n-C16:1) + ATP => ADP + H+ + 1,2-dihexadec-9-enoyl-sn-glycerol 3-phosphate  (cytoplasm)
   Genes: CGSHI6P18H1_RS05820
   MetaNetX MNXR94182

130. diacylglycerol kinase (n-C18:0), EC 2.7.1.107
   1,2-Diacyl-sn-glycerol (dioctadecanoyl, n-C18:0) + ATP => ADP + H+ + 1,2-dioctadecanoyl-sn-glycerol 3-phosphate  (cytoplasm)
   Genes: CGSHI6P18H1_RS05820
   MetaNetX MNXR94183

131. diacylglycerol kinase (n-C18:1), EC 2.7.1.107
   1,2-Diacyl-sn-glycerol (dioctadec-11-enoyl, n-C18:1) + ATP => ADP + H+ + 1,2-dioctadec-11-enoyl-sn-glycerol 3-phosphate  (cytoplasm)
   Genes: CGSHI6P18H1_RS05820
   MetaNetX MNXR94184

132. Glycerophosphodiester Phosphodiesterase (Glycerophosphocholine), EC 3.1.4.2, 3.1.4.46
   sn-Glycero-3-phosphocholine + H2O => Choline + Glycerol 3-phosphate + H+  (cytoplasm)
   Genes: CGSHI6P18H1_RS01210 or CGSHI6P18H1_RS09910
   Rhea 16064; KEGG R01030; MetaNetX MNXR100410

133. anteisoheptadecanoyl-Diacylglycerol kinase, EC 2.7.1.107
   1,2-Dianteisoheptadecanoyl-sn-glycerol + ATP => ADP + H+ + 1,2-dianteisoheptadecanoyl-sn-glycerol 3-phosphate (14-methyl-hexadecanoyl, anteiso-C17)  (cytoplasm)
   Genes: CGSHI6P18H1_RS05820
   MetaNetX MNXR28711

134. anteisopentadecanoyl-Diacylglycerol kinase, EC 2.7.1.107
   1,2-Dianteisopentadecanoyl-sn-glycerol + ATP => ADP + H+ + 1,2-dianteisopentadecanoyl-sn-glycerol 3-phosphate (12-methyl-tetradecanoyl, anteiso-C15)  (cytoplasm)
   Genes: CGSHI6P18H1_RS05820
   MetaNetX MNXR28714

135. isoheptadecanoyl-Diacylglycerol kinase, EC 2.7.1.107
   1,2-Diisoheptadecanoyl-sn-glycerol + ATP => ADP + H+ + 1,2-diisoheptadecanoyl-sn-glycerol 3-phosphate (15-methyl-hexadecanoyl, iso-C17)  (cytoplasm)
   Genes: CGSHI6P18H1_RS05820
   MetaNetX MNXR28710

136. isohexadecanoyl-Diacylglycerol kinase, EC 2.7.1.107
   1,2-Diisohexadecanoyl-sn-glycerol + ATP => ADP + H+ + 1,2-diisohexadecanoyl-sn-glycerol 3-phosphate (14-methyl-pentadecanoyl, iso-C16)  (cytoplasm)
   Genes: CGSHI6P18H1_RS05820
   MetaNetX MNXR28715

137. isopentadecanoyl-Diacylglycerol kinase, EC 2.7.1.107
   1,2-Diisopentadecanoyl-sn-glycerol + ATP => ADP + H+ + 1,2-diisopentadecanoyl-sn-glycerol 3-phosphate (13-methyl-tetradecanoyl, iso-C15)  (cytoplasm)
   Genes: CGSHI6P18H1_RS05820
   MetaNetX MNXR28713

138. isotetradecanoyl-Diacylglycerol kinase, EC 2.7.1.107
   1,2-Diisotetradecanoyl-sn-glycerol + ATP => ADP + H+ + 1,2-diisotetradecanoyl-sn-glycerol 3-phosphate (12-methyl-tridecanoyl, iso-C14)  (cytoplasm)
   Genes: CGSHI6P18H1_RS05820
   MetaNetX MNXR28712

139. Lysophospholipase L1 (2-acylglycerophosphoethanolamine, n-C12:0), EC 3.1.1.5
   1-Acyl-sn-glycero-3-phosphoethanolamine (n-C12:0) + H2O => laurate + sn-Glycero-3-phosphoethanolamine + H+  (cytoplasm)
   Genes: CGSHI6P18H1_RS00590
   MetaNetX MNXR94194

140. Glycerophosphodiester phosphodiesterase (Glycerophosphoethanolamine), EC 3.1.4.46
   sn-Glycero-3-phosphoethanolamine + H2O => Ethanolamine + Glycerol 3-phosphate + H+  (cytoplasm)
   Genes: CGSHI6P18H1_RS09910 or CGSHI6P18H1_RS01210
   MetaNetX MNXR2803

141. Lysophospholipase L1 (2-acylglycerophosphoethanolamine, n-C14:0), EC 3.1.1.5
   1-Acyl-sn-glycero-3-phosphoethanolamine (n-C14:0) + H2O => sn-Glycero-3-phosphoethanolamine + H+ + tetradecanoate (n-C14:0)  (cytoplasm)
   Genes: CGSHI6P18H1_RS00590
   MetaNetX MNXR3277

142. Lysophospholipase L1 (2-acylglycerophosphoethanolamine, n-C14:1), EC 3.1.1.5
   1-Acyl-sn-glycero-3-phosphoethanolamine (n-C14:1) + H2O => sn-Glycero-3-phosphoethanolamine + H+ + tetradecenoate (n-C14:1)  (cytoplasm)
   Genes: CGSHI6P18H1_RS00590
   MetaNetX MNXR94195

143. Lysophospholipase L1 (2-acylglycerophosphoethanolamine, n-C16:0), EC 3.1.1.5
   1-Acyl-sn-glycero-3-phosphoethanolamine (n-C16:0) + H2O => sn-Glycero-3-phosphoethanolamine + H+ + Hexadecanoate (n-C16:0)  (cytoplasm)
   Genes: CGSHI6P18H1_RS00590
   MetaNetX MNXR3279

144. Lysophospholipase L1 (2-acylglycerophosphoethanolamine, n-C16:1), EC 3.1.1.5
   1-Acyl-sn-glycero-3-phosphoethanolamine (n-C16:1) + H2O => sn-Glycero-3-phosphoethanolamine + H+ + Hexadecenoate (n-C16:1)  (cytoplasm)
   Genes: CGSHI6P18H1_RS00590
   MetaNetX MNXR94196

145. Lysophospholipase L1 (2-acylglycerophosphoethanolamine, n-C18:0), EC 3.1.1.5
   1-Acyl-sn-glycero-3-phosphoethanolamine (n-C18:0) + H2O => sn-Glycero-3-phosphoethanolamine + H+ + octadecanoate (n-C18:0)  (cytoplasm)
   Genes: CGSHI6P18H1_RS00590
   MetaNetX MNXR80382

146. Lysophospholipase L1 (2-acylglycerophosphoethanolamine, n-C18:1), EC 3.1.1.5
   1-Acyl-sn-glycero-3-phosphoethanolamine (n-C18:1) + H2O => sn-Glycero-3-phosphoethanolamine + H+ + octadecenoate (n-C18:1)  (cytoplasm)
   Genes: CGSHI6P18H1_RS00590
   MetaNetX MNXR80383

147. Lysophospholipase L1 (2-acylglycerophosphoglycerol, n-C12:0), EC 3.1.1.5
   1-Acyl-sn-glycero-3-phosphoglycerol (n-C12:0) + H2O => laurate + Glycerophosphoglycerol + H+  (cytoplasm)
   Genes: CGSHI6P18H1_RS00590
   MetaNetX MNXR94197

148. Glycerophosphodiester phosphodiesterase (Glycerophosphoglycerol), EC 3.1.4.46
   Glycerophosphoglycerol + H2O => Glycerol 3-phosphate + Glycerol + H+  (cytoplasm)
   Genes: CGSHI6P18H1_RS01210 or CGSHI6P18H1_RS09910
   MetaNetX MNXR69183

149. Lysophospholipase L1 (2-acylglycerophosphoglycerol, n-C14:0), EC 3.1.1.5
   1-Acyl-sn-glycero-3-phosphoglycerol (n-C14:0) + H2O => Glycerophosphoglycerol + H+ + tetradecanoate (n-C14:0)  (cytoplasm)
   Genes: CGSHI6P18H1_RS00590
   MetaNetX MNXR94198

150. Lysophospholipase L1 (2-acylglycerophosphoglycerol, n-C14:1), EC 3.1.1.5
   1-Acyl-sn-glycero-3-phosphoglycerol (n-C14:1) + H2O => Glycerophosphoglycerol + H+ + tetradecenoate (n-C14:1)  (cytoplasm)
   Genes: CGSHI6P18H1_RS00590
   MetaNetX MNXR94199

151. Lysophospholipase L1 (2-acylglycerophosphoglycerol, n-C16:0), EC 3.1.1.5
   1-Acyl-sn-glycero-3-phosphoglycerol (n-C16:0) + H2O => Glycerophosphoglycerol + H+ + Hexadecanoate (n-C16:0)  (cytoplasm)
   Genes: CGSHI6P18H1_RS00590
   MetaNetX MNXR94200

152. Lysophospholipase L1 (2-acylglycerophosphoglycerol, n-C16:1), EC 3.1.1.5
   1-Acyl-sn-glycero-3-phosphoglycerol (n-C16:1) + H2O => Glycerophosphoglycerol + H+ + Hexadecenoate (n-C16:1)  (cytoplasm)
   Genes: CGSHI6P18H1_RS00590
   MetaNetX MNXR94201

153. Lysophospholipase L1 (2-acylglycerophosphoglycerol, n-C18:0), EC 3.1.1.5
   1-Acyl-sn-glycero-3-phosphoglycerol (n-C18:0) + H2O => Glycerophosphoglycerol + H+ + octadecanoate (n-C18:0)  (cytoplasm)
   Genes: CGSHI6P18H1_RS00590
   MetaNetX MNXR94202

154. Lysophospholipase L1 (2-acylglycerophosphoglycerol, n-C18:1), EC 3.1.1.5
   1-Acyl-sn-glycero-3-phosphoglycerol (n-C18:1) + H2O => Glycerophosphoglycerol + H+ + octadecenoate (n-C18:1)  (cytoplasm)
   Genes: CGSHI6P18H1_RS00590
   MetaNetX MNXR69346

155. Lysophospholipase L2 (2-acylglycerophosphotidate, n-C12:0), EC 3.1.1.5
   2-dodecanoyl-sn-glycerol 3-phosphate + H2O => laurate + Glycerol 3-phosphate + 2 H+  (cytoplasm)
   Genes: CGSHI6P18H1_RS00590
   MetaNetX MNXR69347

156. Lysophospholipase L2 (2-acylglycerophosphotidate, n-C14:0), EC 3.1.1.5
   2-tetradecanoyl-sn-glycerol 3-phosphate + H2O => Glycerol 3-phosphate + 2 H+ + tetradecanoate (n-C14:0)  (cytoplasm)
   Genes: CGSHI6P18H1_RS00590
   MetaNetX MNXR69348

157. Lysophospholipase L2 (2-acylglycerophosphotidate, n-C14:1), EC 3.1.1.5
   2-tetradec-7-enoyl-sn-glycerol 3-phosphate + H2O => Glycerol 3-phosphate + 2 H+ + tetradecenoate (n-C14:1)  (cytoplasm)
   Genes: CGSHI6P18H1_RS00590
   MetaNetX MNXR69349

158. Lysophospholipase L2 (2-acylglycerophosphotidate, n-C16:0), EC 3.1.1.5
   2-hexadecanoyl-sn-glycerol 3-phosphate + H2O => Glycerol 3-phosphate + 2 H+ + Hexadecanoate (n-C16:0)  (cytoplasm)
   Genes: CGSHI6P18H1_RS00590
   MetaNetX MNXR83224

159. Lysophospholipase L2 (2-acylglycerophosphotidate, n-C16:1), EC 3.1.1.5
   2-hexadec-9-enoyl-sn-glycerol 3-phosphate + H2O => Glycerol 3-phosphate + 2 H+ + Hexadecenoate (n-C16:1)  (cytoplasm)
   Genes: CGSHI6P18H1_RS00590
   MetaNetX MNXR80385

160. Lysophospholipase L2 (2-acylglycerophosphotidate, n-C18:0), EC 3.1.1.5
   2-octadecanoyl-sn-glycerol 3-phosphate + H2O => Glycerol 3-phosphate + 2 H+ + octadecanoate (n-C18:0)  (cytoplasm)
   Genes: CGSHI6P18H1_RS00590
   MetaNetX MNXR83225

161. Lysophospholipase L2 (2-acylglycerophosphotidate, n-C18:1), EC 3.1.1.5
   2-octadec-11-enoyl-sn-glycerol 3-phosphate + H2O => Glycerol 3-phosphate + 2 H+ + octadecenoate (n-C18:1)  (cytoplasm)
   Genes: CGSHI6P18H1_RS00590
   MetaNetX MNXR69352

162. Lysophospholipase L2 (2-acylglycerophosphoethanolamine, n-C12:0), EC 3.1.1.5
   2-Acyl-sn-glycero-3-phosphoethanolamine (n-C12:0) + H2O => laurate + sn-Glycero-3-phosphoethanolamine + H+  (cytoplasm)
   Genes: CGSHI6P18H1_RS00590
   MetaNetX MNXR94217

163. Lysophospholipase L2 (2-acylglycerophosphoethanolamine, n-C14:0), EC 3.1.1.5
   2-Acyl-sn-glycero-3-phosphoethanolamine (n-C14:0) + H2O => sn-Glycero-3-phosphoethanolamine + H+ + tetradecanoate (n-C14:0)  (cytoplasm)
   Genes: CGSHI6P18H1_RS00590
   MetaNetX MNXR3312

164. Lysophospholipase L2 (2-acylglycerophosphoethanolamine, n-C14:1), EC 3.1.1.5
   2-Acyl-sn-glycero-3-phosphoethanolamine (n-C14:1) + H2O => sn-Glycero-3-phosphoethanolamine + H+ + tetradecenoate (n-C14:1)  (cytoplasm)
   Genes: CGSHI6P18H1_RS00590
   MetaNetX MNXR94218

165. Lysophospholipase L2 (2-acylglycerophosphoethanolamine, n-C16:0), EC 3.1.1.5
   2-Acyl-sn-glycero-3-phosphoethanolamine (n-C16:0) + H2O => sn-Glycero-3-phosphoethanolamine + H+ + Hexadecanoate (n-C16:0)  (cytoplasm)
   Genes: CGSHI6P18H1_RS00590
   MetaNetX MNXR69370

166. Lysophospholipase L2 (2-acylglycerophosphoethanolamine, n-C16:1), EC 3.1.1.5
   2-Acyl-sn-glycero-3-phosphoethanolamine (n-C16:1) + H2O => sn-Glycero-3-phosphoethanolamine + H+ + Hexadecenoate (n-C16:1)  (cytoplasm)
   Genes: CGSHI6P18H1_RS00590
   MetaNetX MNXR94219

167. Lysophospholipase L2 (2-acylglycerophosphoethanolamine, n-C18:0), EC 3.1.1.5
   2-Acyl-sn-glycero-3-phosphoethanolamine (n-C18:0) + H2O => sn-Glycero-3-phosphoethanolamine + H+ + octadecanoate (n-C18:0)  (cytoplasm)
   Genes: CGSHI6P18H1_RS00590
   MetaNetX MNXR69371

168. Lysophospholipase L2 (2-acylglycerophosphoethanolamine, n-C18:1), EC 3.1.1.5
   2-Acyl-sn-glycero-3-phosphoethanolamine (n-C18:1) + H2O => sn-Glycero-3-phosphoethanolamine + H+ + octadecenoate (n-C18:1)  (cytoplasm)
   Genes: CGSHI6P18H1_RS00590
   MetaNetX MNXR94220

169. Lysophospholipase L2 (2-acylglycerophosphoglycerol, n-C12:0), EC 3.1.1.5
   2-Acyl-sn-glycero-3-phosphoglycerol (n-C12:0) + H2O => laurate + Glycerophosphoglycerol + H+  (cytoplasm)
   Genes: CGSHI6P18H1_RS00590
   MetaNetX MNXR94221

170. Lysophospholipase L2 (2-acylglycerophosphoglycerol, n-C14:0), EC 3.1.1.5
   2-Acyl-sn-glycero-3-phosphoglycerol (n-C14:0) + H2O => Glycerophosphoglycerol + H+ + tetradecanoate (n-C14:0)  (cytoplasm)
   Genes: CGSHI6P18H1_RS00590
   MetaNetX MNXR94222

171. Lysophospholipase L2 (2-acylglycerophosphoglycerol, n-C14:1), EC 3.1.1.5
   2-Acyl-sn-glycero-3-phosphoglycerol (n-C14:1) + H2O => Glycerophosphoglycerol + H+ + tetradecenoate (n-C14:1)  (cytoplasm)
   Genes: CGSHI6P18H1_RS00590
   MetaNetX MNXR94223

172. Lysophospholipase L2 (2-acylglycerophosphoglycerol, n-C16:0), EC 3.1.1.5
   2-Acyl-sn-glycero-3-phosphoglycerol (n-C16:0) + H2O => Glycerophosphoglycerol + H+ + Hexadecanoate (n-C16:0)  (cytoplasm)
   Genes: CGSHI6P18H1_RS00590
   MetaNetX MNXR94224

173. Lysophospholipase L2 (2-acylglycerophosphoglycerol, n-C16:1), EC 3.1.1.5
   2-Acyl-sn-glycero-3-phosphoglycerol (n-C16:1) + H2O => Glycerophosphoglycerol + H+ + Hexadecenoate (n-C16:1)  (cytoplasm)
   Genes: CGSHI6P18H1_RS00590
   MetaNetX MNXR94225

174. Lysophospholipase L2 (2-acylglycerophosphoglycerol, n-C18:0), EC 3.1.1.5
   2-Acyl-sn-glycero-3-phosphoglycerol (n-C18:0) + H2O => Glycerophosphoglycerol + H+ + octadecanoate (n-C18:0)  (cytoplasm)
   Genes: CGSHI6P18H1_RS00590
   MetaNetX MNXR94226

175. Lysophospholipase L2 (2-acylglycerophosphoglycerol, n-C18:1), EC 3.1.1.5
   2-Acyl-sn-glycero-3-phosphoglycerol (n-C18:1) + H2O => Glycerophosphoglycerol + H+ + octadecenoate (n-C18:1)  (cytoplasm)
   Genes: CGSHI6P18H1_RS00590
   MetaNetX MNXR94227

Subsystem: Glycerophospholipid metabolism